P2_F11 (Mvgnu/glyclact): Glycolysis / Gluconeogenesis
Organism: an organism or community that the file does not name
22 reactions and 44 genes.
The model file names no subsystems; reactions are grouped by the subsystem or pathway that their identifiers have in BiGG, VMH, KEGG or MetaCyc, so a group may be only a fragment of its pathway.

1. Enolase (ENO), EC 4.2.1.11
   D-Glycerate 2-phosphate <-> H2O + Phosphoenolpyruvate  (cytosol)
   Genes: PLHLHKII_03992

2. Pyruvate kinase (PYK), EC 2.7.1.40
   ADP + H+ + Phosphoenolpyruvate -> ATP + Pyruvate  (cytosol)
   Genes: PLHLHKII_00423 or PLHLHKII_00684 or PLHLHKII_00750

3. Pyruvate dehydrogenase (PDH), EC 1.2.1.51, 1.2.4.1, 1.8.1.4, 2.3.1.12
   CoA + NAD+ + Pyruvate -> Acetyl-CoA + CO2 + NADH  (cytosol)
   Genes: (PLHLHKII_03226 and PLHLHKII_03228) or (PLHLHKII_03226 and PLHLHKII_03227 and PLHLHKII_03228)

4. Phosphoenolpyruvate synthase (PPS), EC 2.7.9.2
   ATP + H2O + Pyruvate -> AMP + 2 H+ + Phosphoenolpyruvate + Phosphate  (cytosol)
   Genes: PLHLHKII_00455

5. Glucose-1-phosphatase (G1PP), EC 3.1.3.10
   D-Glucose 1-phosphate + H2O -> D-Glucose + Phosphate  (cytosol)
   Genes: PLHLHKII_01789 or PLHLHKII_02237 or PLHLHKII_04218

6. Hexokinase (D-glucose:ATP) (HEX1), EC 2.7.1.1, 2.7.1.2
   ATP + D-Glucose -> ADP + D-Glucose 6-phosphate + H+  (cytosol)
   Genes: PLHLHKII_00283 or PLHLHKII_01225 or PLHLHKII_02166 or PLHLHKII_03650

7. G6PI2_2
   D-Glucose 6-phosphate <-> Alpha-D-glucose 6 phosphate  (cytosol)

8. Glucose-6-phosphate phosphatase (G6PP), EC 3.1.3.58, 3.1.3.9
   D-Glucose 6-phosphate + H2O -> D-Glucose + Phosphate  (cytosol)
   Genes: PLHLHKII_01039 or PLHLHKII_02237 or PLHLHKII_04550

9. Glucose-6-phosphate isomerase (PGI), EC 5.3.1.9
   D-Glucose 6-phosphate <-> D-Fructose 6-phosphate  (cytosol)
   Genes: PLHLHKII_03324 or PLHLHKII_04261

10. Fructose 6-phosphate aldolase (F6PA), EC 4.1.2
   D-Fructose 6-phosphate <-> Dihydroxyacetone + Glyceraldehyde 3-phosphate  (cytosol)
   Genes: PLHLHKII_01036 or PLHLHKII_04135

11. Fructose-bisphosphate aldolase (FBA), EC 4.1.2.13
   D-Fructose 1,6-bisphosphate <-> Dihydroxyacetone phosphate + Glyceraldehyde 3-phosphate  (cytosol)
   Genes: PLHLHKII_00608 or PLHLHKII_01871 or PLHLHKII_01872 or PLHLHKII_02424 or PLHLHKII_03846 or PLHLHKII_04325

12. Triose-phosphate isomerase (TPI), EC 5.3.1.1
   Dihydroxyacetone phosphate <-> Glyceraldehyde 3-phosphate  (cytosol)
   Genes: PLHLHKII_04163

13. Glyceraldehyde-3-phosphate dehydrogenase (GAPD), EC 1.2.1.12, 1.2.1.59
   Glyceraldehyde 3-phosphate + NAD+ + Phosphate <-> 3-Phospho-D-glyceroyl phosphate + H+ + NADH  (cytosol)
   Genes: PLHLHKII_00385 or PLHLHKII_00616

14. Glyceraldehyde-3-phosphate dehydrogenase (NAD(P)+) (phosphorylating) (GAPDi_nadp), EC 1.2.1.13, 1.2.1.59
   3-Phospho-D-glyceroyl phosphate + H+ + NADPH -> Glyceraldehyde 3-phosphate + NADP+ + Phosphate  (cytosol)
   Genes: PLHLHKII_00385

15. Phosphoglycerate kinase (PGK), EC 2.7.2.3
   3-Phospho-D-glycerate + ATP <-> 3-Phospho-D-glyceroyl phosphate + ADP  (cytosol)
   Genes: PLHLHKII_03845

16. Phosphofructokinase (PFK), EC 2.7.1.11
   ATP + D-Fructose 6-phosphate -> ADP + D-Fructose 1,6-bisphosphate + H+  (cytosol)
   Genes: PLHLHKII_00563 or PLHLHKII_04167

17. Fructose-bisphosphatase (FBP), EC 3.1.3.11
   D-Fructose 1,6-bisphosphate + H2O -> D-Fructose 6-phosphate + Phosphate  (cytosol)
   Genes: PLHLHKII_01789 or PLHLHKII_03534 or PLHLHKII_03841 or PLHLHKII_04159

18. Glucose-1-phosphatase (G1PPpp), EC 3.1.3.10
   D-Glucose 1-phosphate + H2O -> D-Glucose + Phosphate  (periplasm)
   Genes: PLHLHKII_00830 or PLHLHKII_01531

19. Glucose-1-phosphate adenylyltransferase (GLGC), EC 2.7.7.27
   ATP + D-Glucose 1-phosphate + H+ -> ADPglucose + Diphosphate  (cytosol)
   Genes: PLHLHKII_02082

20. Phosphoglycerate mutase (PGM), EC 5.4.2.1, 5.4.2.11, 5.4.2.12
   D-Glycerate 2-phosphate <-> 3-Phospho-D-glycerate  (cytosol)
   Genes: PLHLHKII_01129 or PLHLHKII_01916 or PLHLHKII_03355

21. 1,4-alpha-glucan branching enzyme (glycogen -> bglycogen) (GLBRAN2), EC 2.4.1.18
   Glycogen C6H10O5 -> Branching glycogen  (cytosol)
   Genes: PLHLHKII_02080

22. Glycogen debranching enzyme (bglycogen -> glycogen) (GLDBRAN2), EC 2.4.1.18
   Branching glycogen -> Glycogen C6H10O5  (cytosol)
   Genes: PLHLHKII_02081

Genes: PLHLHKII_03992, PLHLHKII_01036, PLHLHKII_04135, PLHLHKII_00608, PLHLHKII_01871, PLHLHKII_01872, PLHLHKII_02424, PLHLHKII_03846, PLHLHKII_04325, PLHLHKII_01789, PLHLHKII_03534, PLHLHKII_03841, PLHLHKII_04159, PLHLHKII_02237, PLHLHKII_04218, PLHLHKII_00830, PLHLHKII_01531, PLHLHKII_01039, PLHLHKII_04550, PLHLHKII_00385, PLHLHKII_00616, PLHLHKII_02080, PLHLHKII_02081, PLHLHKII_02082, PLHLHKII_00283, PLHLHKII_01225, PLHLHKII_02166, PLHLHKII_03650, PLHLHKII_03226, PLHLHKII_03228, PLHLHKII_03227, PLHLHKII_00563, PLHLHKII_04167, PLHLHKII_03324, PLHLHKII_04261, PLHLHKII_03845, PLHLHKII_01129, PLHLHKII_01916, PLHLHKII_03355, PLHLHKII_00455, PLHLHKII_00423, PLHLHKII_00684, PLHLHKII_00750, PLHLHKII_04163